Pathway: Phenylalanine metabolism - Campylobacter jejuni subsp. jejuni 00-6200
KEGG pathway cjw00360
Organism: Campylobacter jejuni subsp. jejuni 00-6200 (Prokaryotes > Bacteria > Campylobacterota > Campylobacter)
The steps and any description are KEGG's general ones. This genome's genes are matched to them by orthology.
Class: Metabolism > Amino acid metabolism

Reactions:
- Phenylpyruvate <=> L-Phenylalanine. L-Phenylalanine + 2-Oxoglutarate <=> Phenylpyruvate + L-Glutamate (R00694, EC 2.6.1.1, 2.6.1.9). Catalysed by aspartate aminotransferase: PJ18_03755; histidinol-phosphate aminotransferase: PJ18_01520.
